Fatty acid activation in Ruminiclostridium thermocellum ATCC 27405
Subsystem of EMBL GEMs Ruminiclostridium thermocellum ATCC 27405, a genome-scale metabolic model of Ruminiclostridium thermocellum ATCC 27405. It holds 3 reactions and 3 genes.
The model file names no subsystems; reactions are grouped by the subsystem or pathway that their identifiers have in BiGG, VMH, KEGG or MetaCyc, so a group may be only a fragment of its pathway.

1. Fatty acid  CoA ligase  hexadecanoate, EC 6.2.1.3
   ATP + Coenzyme A + Hexadecanoate (n-C16:0) → AMP + Palmitoyl-CoA (n-C16:0CoA) + Diphosphate  (cytosol)
   Genes: CTHE_RS16335 or CTHE_RS00690 or CTHE_RS01225

2. Fatty acid  CoA ligase  hexadecenoate
   ATP + Coenzyme A + Hexadecenoate (n-C16:1) → AMP + Hexadecenoyl-CoA (n-C16:1CoA) + Diphosphate  (cytosol)
   Genes: CTHE_RS16335 or CTHE_RS00690 or CTHE_RS01225

3. Fatty acid  CoA ligase  octadecenoate
   ATP + Coenzyme A + Octadecenoate (n-C18:1) → AMP + Octadecenoyl-CoA (n-C18:1CoA) + Diphosphate  (cytosol)
   Genes: CTHE_RS16335 or CTHE_RS00690 or CTHE_RS01225